Pathway: Aminobenzoate degradation - Bacillus sp. Pc3
KEGG pathway bacp00627
Organism: Bacillus sp. Pc3 (Prokaryotes > Bacteria > Bacilli > Bacillus)
The steps and any description are KEGG's general ones. This genome's genes are matched to them by orthology.
Class: Metabolism > Xenobiotics biodegradation and metabolism

[Reactions]
- Benzoyl phosphate => Benzoate. Benzoyl phosphate + H2O <=> Benzoate + Orthophosphate (R01421, EC 3.6.1.7). Catalysed by acylphosphatase: SB24_05975.
- 4-Hydroxy-3-methoxy-benzaldehyde => Vanillate. 4-Hydroxy-3-methoxy-benzaldehyde + NAD+ + H2O <=> Vanillate + NADH + H+ (R05699, EC 1.2.1.67). Catalysed by vanillin dehydrogenase: SB24_06090.
- Parathion => Paraoxon. Parathion + [Reduced NADPH---hemoprotein reductase] + Oxygen <=> Paraoxon + [Oxidized NADPH---hemoprotein reductase] + Sulfur + H2O (R05259, EC 1.14.14.1). Catalysed by cytochrome P450 / NADPH-cytochrome P450 reductase: SB24_06155, SB24_16560.
- Phenol => 4-Hydroxybenzoate. 4-Hydroxybenzoate <=> Phenol + CO2 (R01238, EC 4.1.1.61). Catalysed by vanillate/4-hydroxybenzoate decarboxylase subunit C: SB24_07905; flavin prenyltransferase: SB24_07910; vanillate/4-hydroxybenzoate decarboxylase subunit D: SB24_07900.
- 3-Hydroxy-5-oxohexanoate => 3-Hydroxy-5-oxohexanoyl-CoA. 3-Hydroxy-5-oxohexanoate + Acetyl-CoA <=> 3-Hydroxy-5-oxohexanoyl-CoA + Acetate (R07832, EC 2.8.3.8). Catalysed by acetate CoA/acetoacetate CoA-transferase alpha subunit: SB24_18920; acetate CoA/acetoacetate CoA-transferase beta subunit: SB24_18925.

[Compounds on the reference map, across all species]
Catechol; Anthranilate; Phenol; 4-Hydroxybenzoate; Benzoate; 2,3-Dihydroxybenzoate; 3,4-Dihydroxybenzoate; Benzaldehyde; Aniline; p-Benzoquinone; Benzoyl-CoA; Hydroquinone; 4-Aminobenzoate; 3-Hydroxyanthranilate; 4-Hydroxybenzaldehyde; 4-Hydroxy-3-methoxy-benzaldehyde; 4-Nitrophenol; Crotonoyl-CoA; 1,2,3-Trihydroxybenzene; (S)-3-Hydroxybutanoyl-CoA; Gallate; o-Methoxyphenol; (R)-Mandelate; (S)-Mandelate; 2-Aminophenol; alpha-Oxo-benzeneacetic acid; Phloroglucinol; 2-Maleylacetate; 4-Nitrocatechol; Anthraniloyl-CoA; 4-Hydroxyaniline; Hydroxylaminobenzene; Phenolic phosphate; Benzene-1,2,4-triol; 4-Hydroxybenzoyl-CoA; (S)-4-Hydroxymandelate; 4-Nitrophenyl phosphate; 4-Hydroxyphenylglyoxylate; 2-Pyrone-4,6-dicarboxylate; 2-Aminomuconate semialdehyde; (1E)-4-Oxobut-1-ene-1,2,4-tricarboxylate; 4-Carboxy-2-hydroxymuconate semialdehyde; 2-Amino-5-oxocyclohex-1-enecarbonyl-CoA; 3-O-Methylgallate; Benzoyl phosphate; Vanillyl alcohol; 4-Aminobenzenesulfonate; Terephthalate; Parathion; Aminoparathion; Paraoxon; Diethylthiophosphoric acid; Diethylphosphoric acid; Vanillate; 4-Carboxy-4'-sulfoazobenzene; 4-Sulfocatechol; 3-Sulfomuconate; 4-Sulfolactone; Dihydrophloroglucinol; Nitrobenzene; Nitrosobenzene; 2-Hydroxy-1,4-benzoquinone; (R)-Mandelamide; 1,4-Cyclohexanedione; Benzonitrile; Benzamide; Syringic acid; 3-Nitrophenol; 3-Hydroxyaminophenol; Aminohydroquinone; Phenylboronic acid; o-Nitrobenzoate; o-Hydroxylaminobenzoate; Cyclopropanecarboxylate; Cyclopropanecarboxyl-CoA; 3-Hydroxy-5-oxohexanoate; 3-Hydroxy-5-oxohexanoyl-CoA; Thiobenzamide; Thiobenzamide S-oxide; Thiobenzamide S,S-dioxide; 5-Carboxyvanillic acid; 4-Carboxy-2-hydroxy-6-methoxy-6-oxohexa-2,4-dienoate; 5,5'-Dehydrodivanillate; 2,2',3-Trihydroxy-3'-methoxy-5,5'-dicarboxybiphenyl; 4-[2-(5-Carboxy-2-hydroxy-3-methoxyphenyl)-2-oxoethylidene]-2-hydroxy-2-pentenedioate; 4-Aminocatechol

[Related pathways]
- Chlorocyclohexane and chlorobenzene degradation; Benzoate degradation; Tryptophan metabolism
